Propanoate metabolism in an organism or community that the file does not name
Subsystem of SRR9220620.asm1 (Gibbons-Lab/2021_microbiome_course_data), a genome-scale metabolic model of an organism or community that the file does not name. It holds 5 reactions and 4 genes.
The model file names no subsystems; reactions are grouped by the subsystem or pathway that their identifiers have in BiGG, VMH, KEGG or MetaCyc, so a group may be only a fragment of its pathway.

1. Acetyl-CoA synthase (propionate) (ACS2), EC 6.2.1.17
   ATP + CoA + Propionate (n-C3:0) → AMP + Propanoyl-CoA + Diphosphate  (cytosol)
   Genes: k141_114_22 or k141_158_14 or k141_56_17
   MetaNetX MNXR95222

2. PACPT_1
   CoA + Propionyladenylate ⇌ AMP + Propanoyl-CoA  (cytosol)
   Genes: k141_56_17

3. Propionyl-CoA carboxylase (PPCOAC), EC 6.4.1.3
   ATP + Bicarbonate + Propanoyl-CoA → ADP + H+ + (S)-Methylmalonyl-CoA + Phosphate  (cytosol)
   Genes: k141_108_137
   Rhea 23720, 23721; KEGG R01859; MetaNetX MNXR103100

4. APAT_1
   ATP + Propionate (n-C3:0) ⇌ Propionyladenylate + Diphosphate  (cytosol)
   Genes: k141_56_17

5. (S)-Methylmalonate semialdehyde:NAD+ oxidoreductase (CoA-propanoylating) (MMTSAO), EC 1.2.1.27
   CoA + (S)-Methylmalonate semialdehyde + NAD+ → CO2 + NADH + Propanoyl-CoA  (cytosol)
   Rhea 31047, 31048; KEGG R00935; MetaNetX MNXR101666